A KEGG organism pathway
Organism: Sphingomonas sanguinis (Prokaryotes > Bacteria > Alphaproteobacteria > Sphingomonas) (part 1 of 2)
Projected from a reference pathway through KEGG orthologs, so not all of it need apply to this organism.

Reaction sequence 1
1) beta-D-Glucose 6-phosphate <=> D-Glucono-1,5-lactone 6-phosphate. beta-D-Glucose 6-phosphate + NADP+ <=> D-Glucono-1,5-lactone 6-phosphate + NADPH + H+ (R02736, EC 1.1.1.363, 1.1.1.49). Catalysed by glucose-6-phosphate 1-dehydrogenase: zwf (KV697_03465). Alternatively: beta-D-Glucose 6-phosphate + NAD+ <=> D-Glucono-1,5-lactone 6-phosphate + NADH + H+ (R10907, EC 1.1.1.363). Catalysed by glucose-6-phosphate 1-dehydrogenase: zwf.
2) D-Glucono-1,5-lactone 6-phosphate <=> 6-Phospho-D-gluconate. D-Glucono-1,5-lactone 6-phosphate + H2O <=> 6-Phospho-D-gluconate (R02035, EC 3.1.1.31). Catalysed by 6-phosphogluconolactonase: pgl (KV697_03470); 6-phosphogluconolactonase: KV697_08285.
3) 6-Phospho-D-gluconate <=> D-Ribulose 5-phosphate. 6-Phospho-D-gluconate + NADP+ <=> D-Ribulose 5-phosphate + CO2 + NADPH + H+ (R01528, EC 1.1.1.44). Catalysed by 6-phosphogluconate dehydrogenase: gnd (KV697_06405). Alternatively: 6-Phospho-D-gluconate + NAD+ <=> D-Ribulose 5-phosphate + CO2 + NADH + H+ (R10221, EC 1.1.1.343). Catalysed by 6-phosphogluconate dehydrogenase: gnd.
4) D-Ribulose 5-phosphate <=> D-Xylulose 5-phosphate (R01529, EC 5.1.3.1). Catalysed by ribulose-phosphate 3-epimerase: rpe (KV697_12890).
5) From the product of step 3: D-Ribulose 5-phosphate <=> D-Ribose 5-phosphate. D-Ribose 5-phosphate <=> D-Ribulose 5-phosphate (R01056, EC 5.3.1.6). Catalysed by ribose 5-phosphate isomerase A: rpiA (KV697_06420); ribose 5-phosphate isomerase B: rpiB (KV697_09750).
6) D-Ribose 5-phosphate + D-Xylulose 5-phosphate <=> Sedoheptulose 7-phosphate + D-Glyceraldehyde 3-phosphate. Sedoheptulose 7-phosphate + D-Glyceraldehyde 3-phosphate <=> D-Ribose 5-phosphate + D-Xylulose 5-phosphate (R01641, EC 2.2.1.1). Catalysed by transketolase: tkt (KV697_06415).
7) Sedoheptulose 7-phosphate + D-Glyceraldehyde 3-phosphate <=> D-Erythrose 4-phosphate + D-Fructose 6-phosphate (R08575, EC 2.2.1.2). Catalysed by transaldolase: tal (KV697_06410).
8) D-Erythrose 4-phosphate + D-Xylulose 5-phosphate <=> D-Fructose 6-phosphate + D-Glyceraldehyde 3-phosphate. D-Fructose 6-phosphate + D-Glyceraldehyde 3-phosphate <=> D-Erythrose 4-phosphate + D-Xylulose 5-phosphate (R01067, EC 2.2.1.1). Catalysed by transketolase: tkt.
9) D-Fructose 6-phosphate <=> alpha-D-Glucose 6-phosphate. alpha-D-Glucose 6-phosphate <=> D-Fructose 6-phosphate (R13199, EC 5.3.1.9). Catalysed by glucose-6-phosphate isomerase: pgi (KV697_07555).
10) alpha-D-Glucose 6-phosphate <=> beta-D-Glucose 6-phosphate (R02739, EC 5.3.1.9). Catalysed by glucose-6-phosphate isomerase: pgi.

Reaction sequence 2
1) Benzoate <=> (1R,6S)-1,6-Dihydroxycyclohexa-2,4-diene-1-carboxylate. Benzoate + NADH + H+ + Oxygen <=> (1R,6S)-1,6-Dihydroxycyclohexa-2,4-diene-1-carboxylate + NAD+ (R05621, EC 1.14.12.10). Catalysed by benzoate/toluate 1,2-dioxygenase subunit alpha: KV697_00115; benzoate/toluate 1,2-dioxygenase subunit beta: benB (KV697_00110); benzoate/toluate 1,2-dioxygenase reductase component: KV697_00105.
2) (1R,6S)-1,6-Dihydroxycyclohexa-2,4-diene-1-carboxylate <=> Catechol. (1R,6S)-1,6-Dihydroxycyclohexa-2,4-diene-1-carboxylate + NAD+ <=> Catechol + NADH + CO2 + H+ (R00813, EC 1.3.1.25). Catalysed by dihydroxycyclohexadiene carboxylate dehydrogenase: KV697_00100.
3) New starting compound: Toluate <=> cis-1,2-Dihydroxy-4-methylcyclohexa-3,5-diene-1-carboxylate. Toluate + Oxygen + NADH + H+ <=> cis-1,2-Dihydroxy-4-methylcyclohexa-3,5-diene-1-carboxylate + NAD+ (R05290, EC 1.14.12.-). Catalysed by benzoate/toluate 1,2-dioxygenase subunit alpha: KV697_00115; benzoate/toluate 1,2-dioxygenase subunit beta: benB; benzoate/toluate 1,2-dioxygenase reductase component: KV697_00105.
4) cis-1,2-Dihydroxy-4-methylcyclohexa-3,5-diene-1-carboxylate <=> 4-Methylcatechol. cis-1,2-Dihydroxy-4-methylcyclohexa-3,5-diene-1-carboxylate + NAD+ <=> 4-Methylcatechol + CO2 + NADH + H+ (R05292, EC 1.3.1.67). Catalysed by dihydroxycyclohexadiene carboxylate dehydrogenase: KV697_00100.
5) New starting compound: o-Toluate <=> 1,2-Dihydroxy-6-methylcyclohexa-3,5-dienecarboxylate. o-Toluate + Oxygen + NADH + H+ <=> 1,2-Dihydroxy-6-methylcyclohexa-3,5-dienecarboxylate + NAD+ (R05428, EC 1.14.12.-). Catalysed by benzoate/toluate 1,2-dioxygenase subunit alpha: KV697_00115; benzoate/toluate 1,2-dioxygenase subunit beta: benB; benzoate/toluate 1,2-dioxygenase reductase component: KV697_00105.
6) 1,2-Dihydroxy-6-methylcyclohexa-3,5-dienecarboxylate <=> 2,3-Dihydroxytoluene. 1,2-Dihydroxy-6-methylcyclohexa-3,5-dienecarboxylate + NAD+ <=> 2,3-Dihydroxytoluene + NADH + CO2 + H+ (R05314, EC 1.3.1.68). Catalysed by dihydroxycyclohexadiene carboxylate dehydrogenase: KV697_00100.
7) New starting compound: m-Methylbenzoate <=> 1,6-Dihydroxy-5-methylcyclohexa-2,4-dienecarboxylate. m-Methylbenzoate + NADH + Oxygen + H+ <=> 1,6-Dihydroxy-5-methylcyclohexa-2,4-dienecarboxylate + NAD+ (R05665, EC 1.14.12.-). Catalysed by benzoate/toluate 1,2-dioxygenase subunit alpha: KV697_00115; benzoate/toluate 1,2-dioxygenase subunit beta: benB; benzoate/toluate 1,2-dioxygenase reductase component: KV697_00105.
8) 1,6-Dihydroxy-5-methylcyclohexa-2,4-dienecarboxylate <=> 2,3-Dihydroxytoluene. 1,6-Dihydroxy-5-methylcyclohexa-2,4-dienecarboxylate + NAD+ <=> 2,3-Dihydroxytoluene + CO2 + NADH + H+ (R05309, EC 1.3.1.-). Catalysed by dihydroxycyclohexadiene carboxylate dehydrogenase: KV697_00100.

Reaction sequence 3
1) beta-D-Glucose 6-phosphate <=> D-Glucono-1,5-lactone 6-phosphate. Reaction R02736 (zwf), as in step 1 of reaction sequence 1.
2) D-Glucono-1,5-lactone 6-phosphate <=> 6-Phospho-D-gluconate. Reaction R02035 (pgl, KV697_08285), as in step 2 of reaction sequence 1.
3) 6-Phospho-D-gluconate <=> 2-Dehydro-3-deoxy-6-phospho-D-gluconate. 6-Phospho-D-gluconate <=> 2-Dehydro-3-deoxy-6-phospho-D-gluconate + H2O (R02036, EC 4.2.1.12). Catalysed by phosphogluconate dehydratase: edd (KV697_03475).
4) 2-Dehydro-3-deoxy-6-phospho-D-gluconate <=> D-Glyceraldehyde 3-phosphate + Pyruvate (R05605, EC 4.1.2.14). Catalysed by 2-dehydro-3-deoxyphosphogluconate aldolase / (4S)-4-hydroxy-2-oxoglutarate aldolase: eda (KV697_03485).

Reaction sequence 4
1) Catechol <=> cis,cis-Muconate. Catechol + Oxygen <=> cis,cis-Muconate (R00817, EC 1.13.11.1). Catalysed by catechol 1,2-dioxygenase: KV697_00120.
2) cis,cis-Muconate <=> (S)-5-Oxo-2,5-dihydrofuran-2-acetate (R06989, EC 5.5.1.1). Catalysed by muconate cycloisomerase: KV697_00130.
3) (S)-5-Oxo-2,5-dihydrofuran-2-acetate <=> 2-Oxo-2,3-dihydrofuran-5-acetate (R06990, EC 5.3.3.4). Catalysed by muconolactone D-isomerase: catC (KV697_00125).
4) 2-Oxo-2,3-dihydrofuran-5-acetate <=> 3-Oxoadipate. 2-Oxo-2,3-dihydrofuran-5-acetate + H2O <=> 3-Oxoadipate (R02991, EC 3.1.1.24). Catalysed by 3-oxoadipate enol-lactonase: pcaD (KV697_00085).

Reaction sequence 5
1) Nitrate <=> Nitrite. Nitrite + Acceptor + H2O <=> Nitrate + Reduced acceptor (R00798, EC 1.7.99.-). Catalysed by assimilatory nitrate reductase catalytic subunit: KV697_14265.
2) Nitrite <=> Ammonia. Ammonia + 3 NAD+ + 2 H2O <=> Nitrite + 3 NADH + 3 H+ (R00787, EC 1.7.1.4). Catalysed by nitrite reductase [NAD(P)H] small subunit: nirD (KV697_14260); nitrite reductase [NAD(P)H] large subunit: nirB (KV697_14255). Alternatively: Ammonia + 3 NADP+ + 2 H2O <=> Nitrite + 3 NADPH + 3 H+ (R00789, EC 1.7.1.4). Catalysed by nitrite reductase [NAD(P)H] small subunit: nirD; nitrite reductase [NAD(P)H] large subunit: nirB.

Reaction sequence 6
1) Phosphoenolpyruvate + CO2 <=> Oxaloacetate. Orthophosphate + Oxaloacetate <=> H2O + Phosphoenolpyruvate + CO2 (R00345, EC 4.1.1.31). Catalysed by phosphoenolpyruvate carboxylase: ppc (KV697_10625).
2) Oxaloacetate <=> (S)-Malate. (S)-Malate + NAD+ <=> Oxaloacetate + NADH + H+ (R00342, EC 1.1.1.37). Catalysed by malate dehydrogenase: mdh (KV697_07825).

Reaction sequence 7
1) (S)-Malate <=> Pyruvate + CO2. (S)-Malate + NADP+ <=> Pyruvate + CO2 + NADPH + H+ (R00216, EC 1.1.1.40). Catalysed by malate dehydrogenase (oxaloacetate-decarboxylating)(NADP+): KV697_15620.
2) Pyruvate <=> Phosphoenolpyruvate. ATP + Pyruvate + Orthophosphate <=> AMP + Phosphoenolpyruvate + Diphosphate (R00206, EC 2.7.9.1). Catalysed by pyruvate, orthophosphate dikinase: ppdK (KV697_06675).

Reaction sequence 8 (genes listed for only part of it)
1) CO2 + D-Ribulose 1,5-bisphosphate <=> 3-Phospho-D-glycerate. Reaction R00024. No gene is listed for this step.
2) 3-Phospho-D-glycerate <=> 3-Phospho-D-glyceroyl phosphate. ATP + 3-Phospho-D-glycerate <=> ADP + 3-Phospho-D-glyceroyl phosphate (R01512, EC 2.7.2.3). Catalysed by phosphoglycerate kinase: KV697_04230.
3) 3-Phospho-D-glyceroyl phosphate <=> D-Glyceraldehyde 3-phosphate. D-Glyceraldehyde 3-phosphate + Orthophosphate + NAD+ <=> 3-Phospho-D-glyceroyl phosphate + NADH + H+ (R01061, EC 1.2.1.12). Catalysed by glyceraldehyde 3-phosphate dehydrogenase (phosphorylating): gap (KV697_04240).
4) D-Glyceraldehyde 3-phosphate <=> Glycerone phosphate (R01015, EC 5.3.1.1). Catalysed by triosephosphate isomerase (TIM): tpiA (KV697_03995), tpiA (KV697_19030).
5) D-Glyceraldehyde 3-phosphate + Glycerone phosphate <=> D-Fructose 1,6-bisphosphate. D-Fructose 1,6-bisphosphate <=> Glycerone phosphate + D-Glyceraldehyde 3-phosphate (R01068, EC 4.1.2.13). Catalysed by fructose-bisphosphate aldolase, class I: KV697_04215.
6) D-Fructose 1,6-bisphosphate <=> D-Fructose 6-phosphate. D-Fructose 1,6-bisphosphate + H2O <=> D-Fructose 6-phosphate + Orthophosphate (R00762, EC 3.1.3.11). Catalysed by fructose-1,6-bisphosphatase I: KV697_17430; fructose-1,6-bisphosphatase II / sedoheptulose-1,7-bisphosphatase: glpX (KV697_09120).
7) D-Fructose 6-phosphate + D-Glyceraldehyde 3-phosphate <=> D-Erythrose 4-phosphate + D-Xylulose 5-phosphate. Reaction R01067 (tkt), as in step 8 of reaction sequence 1.
8) D-Erythrose 4-phosphate + Glycerone phosphate <=> Sedoheptulose 1,7-bisphosphate. Sedoheptulose 1,7-bisphosphate <=> Glycerone phosphate + D-Erythrose 4-phosphate (R01829, EC 4.1.2.13). Catalysed by fructose-bisphosphate aldolase, class I: KV697_04215.
9) From the product of step 7: D-Erythrose 4-phosphate + D-Fructose 6-phosphate <=> Sedoheptulose 7-phosphate + D-Glyceraldehyde 3-phosphate. Reaction R08575 (tal), as in step 7 of reaction sequence 1.
10) From the product of step 8: Sedoheptulose 1,7-bisphosphate <=> Sedoheptulose 7-phosphate. Sedoheptulose 1,7-bisphosphate + H2O <=> Sedoheptulose 7-phosphate + Orthophosphate (R01845, EC 3.1.3.11, 3.1.3.37). Catalysed by fructose-1,6-bisphosphatase II / sedoheptulose-1,7-bisphosphatase: glpX.
11) Sedoheptulose 7-phosphate + D-Glyceraldehyde 3-phosphate <=> D-Ribose 5-phosphate + D-Xylulose 5-phosphate. Reaction R01641 (tkt), as in step 6 of reaction sequence 1.
12) D-Ribose 5-phosphate <=> D-Ribulose 5-phosphate. Reaction R01056 (rpiA, rpiB), as in step 5 of reaction sequence 1.
13) From the product of step 11: D-Xylulose 5-phosphate <=> D-Ribulose 5-phosphate. Reaction R01529 (rpe), as in step 4 of reaction sequence 1.
14) D-Ribulose 5-phosphate <=> D-Ribulose 1,5-bisphosphate. Reaction R01523. No gene is listed for this step.

Reaction sequence 9 (genes listed for only part of it)
1) Acetyl-CoA <=> Pyruvate. Reaction R01196 or R10866. No gene is listed for this step.
2) Pyruvate <=> Phosphoenolpyruvate. Reaction R00206 (ppdK), as in step 2 of reaction sequence 7.
3) Phosphoenolpyruvate <=> Oxaloacetate. Reaction R00345 (ppc), as in step 1 of reaction sequence 6.
4) Oxaloacetate <=> (S)-Malate. Reaction R00342 (mdh), as in step 2 of reaction sequence 6.
5) (S)-Malate <=> Fumarate. (S)-Malate <=> Fumarate + H2O (R01082, EC 4.2.1.2). Catalysed by fumarate hydratase, class I: KV697_08395; fumarate hydratase, class II: fumC (KV697_07000).
6) Fumarate <=> Succinate. Quinone + Succinate <=> Hydroquinone + Fumarate (R02164, EC 1.3.5.1). Catalysed by succinate dehydrogenase flavoprotein subunit: sdhA (KV697_15675); succinate dehydrogenase iron-sulfur subunit: KV697_07835; succinate dehydrogenase cytochrome b subunit: sdhC (KV697_14005), sdhC (KV697_15685); succinate dehydrogenase membrane anchor subunit: sdhD (KV697_15680).
7) Succinate <=> Succinyl-CoA. ATP + Succinate + CoA <=> ADP + Orthophosphate + Succinyl-CoA (R00405, EC 6.2.1.5). Catalysed by succinyl-CoA synthetase alpha subunit: sucD (KV697_07815); succinyl-CoA synthetase beta subunit: sucC (KV697_12235).
8) Succinyl-CoA <=> 2-Oxoglutarate. Reaction R01197. No gene is listed for this step.
9) 2-Oxoglutarate <=> Isocitrate. Isocitrate + NADP+ <=> 2-Oxoglutarate + CO2 + NADPH + H+ (R00267, EC 1.1.1.42). Catalysed by isocitrate dehydrogenase: KV697_19135.
10) Isocitrate <=> cis-Aconitate. Isocitrate <=> cis-Aconitate + H2O (R01900, EC 4.2.1.3). Catalysed by aconitate hydratase A / 2-methylisocitrate dehydratase: acnA (KV697_06470).
11) cis-Aconitate <=> Citrate. Citrate <=> cis-Aconitate + H2O (R01325, EC 4.2.1.3). Catalysed by aconitate hydratase A / 2-methylisocitrate dehydratase: acnA.
12) Citrate <=> (3S)-Citryl-CoA. Reaction R01322. No gene is listed for this step.
13) (3S)-Citryl-CoA <=> Oxaloacetate + Acetyl-CoA. Reaction R00354. No gene is listed for this step.

Reaction sequence 10 (genes listed for only part of it)
1) p-Xylene <=> 4-Methylbenzyl alcohol. Reaction R05288. No gene is listed for this step.
2) 4-Methylbenzyl alcohol <=> p-Tolualdehyde. 4-Methylbenzyl alcohol + NAD+ <=> p-Tolualdehyde + NADH + H+ (R05282, EC 1.1.1.90). Catalysed by aryl-alcohol dehydrogenase: KV697_00075.
3) p-Tolualdehyde <=> Toluate. p-Tolualdehyde + NADP+ + H2O <=> Toluate + NADPH + H+ (R05289, EC 1.2.1.28). Catalysed by benzaldehyde dehydrogenase (NAD): KV697_00070.
4) New starting compound: o-Xylene <=> 2-Methylbenzyl alcohol. Reaction R05442. No gene is listed for this step.
5) 2-Methylbenzyl alcohol <=> 2-Methylbenzaldehyde. 2-Methylbenzyl alcohol + NAD+ <=> 2-Methylbenzaldehyde + NADH + H+ (R05348, EC 1.1.1.90). Catalysed by aryl-alcohol dehydrogenase: KV697_00075.
6) 2-Methylbenzaldehyde <=> o-Toluate. 2-Methylbenzaldehyde + NADP+ + H2O <=> o-Toluate + NADPH + H+ (R05663, EC 1.2.1.28). Catalysed by benzaldehyde dehydrogenase (NAD): KV697_00070.
7) New starting compound: m-Xylene <=> 3-Methylbenzyl alcohol. Reaction R05443. No gene is listed for this step.
8) 3-Methylbenzyl alcohol <=> 3-Methylbenzaldehyde. 3-Methylbenzyl alcohol + NAD+ <=> 3-Methylbenzaldehyde + NADH + H+ (R05347, EC 1.1.1.90). Catalysed by aryl-alcohol dehydrogenase: KV697_00075.
9) 3-Methylbenzaldehyde <=> m-Methylbenzoate. 3-Methylbenzaldehyde + NADP+ + H2O <=> m-Methylbenzoate + NADPH + H+ (R05664, EC 1.2.1.28). Catalysed by benzaldehyde dehydrogenase (NAD): KV697_00070.

Reaction sequence 11
1) D-Galacturonate <=> D-Tagaturonate (R01983, EC 5.3.1.12). Catalysed by glucuronate isomerase: uxaC (KV697_15475).
2) D-Tagaturonate <=> D-Altronate. D-Altronate + NAD+ <=> D-Tagaturonate + NADH + H+ (R02555, EC 1.1.1.58). Catalysed by tagaturonate reductase: KV697_17475.
3) D-Altronate <=> 2-Dehydro-3-deoxy-D-gluconate. D-Altronate <=> 2-Dehydro-3-deoxy-D-gluconate + H2O (R01540, EC 4.2.1.7). Catalysed by altronate dehydratase large subunit: KV697_17470.
4) 2-Dehydro-3-deoxy-D-gluconate <=> 2-Dehydro-3-deoxy-6-phospho-D-gluconate. ATP + 2-Dehydro-3-deoxy-D-gluconate <=> ADP + 2-Dehydro-3-deoxy-6-phospho-D-gluconate (R01541, EC 2.7.1.45). Catalysed by 2-dehydro-3-deoxygluconokinase: KV697_15485.
5) 2-Dehydro-3-deoxy-6-phospho-D-gluconate <=> Pyruvate + D-Glyceraldehyde 3-phosphate. Reaction R05605 (eda), as in step 4 of reaction sequence 3.

Reaction sequence 12 (genes listed for only part of it)
1) Oxaloacetate + Propanoyl-CoA <=> 2-Methylcitrate. Reaction R00931. No gene is listed for this step.
2) 2-Methylcitrate <=> 2-Methyl-trans-aconitate. Reaction R11263. No gene is listed for this step.
3) 2-Methyl-trans-aconitate <=> (Z)-But-2-ene-1,2,3-tricarboxylate. Reaction R11264. No gene is listed for this step.
4) (Z)-But-2-ene-1,2,3-tricarboxylate <=> (2S,3R)-3-Hydroxybutane-1,2,3-tricarboxylate. (2S,3R)-3-Hydroxybutane-1,2,3-tricarboxylate <=> (Z)-But-2-ene-1,2,3-tricarboxylate + H2O (R04425, EC 4.2.1.99). Catalysed by aconitate hydratase A / 2-methylisocitrate dehydratase: acnA.
5) (2S,3R)-3-Hydroxybutane-1,2,3-tricarboxylate <=> Succinate. (2S,3R)-3-Hydroxybutane-1,2,3-tricarboxylate <=> Pyruvate + Succinate (R00409, EC 4.1.3.30). Catalysed by isocitrate/methylisocitrate lyase: aceA (KV697_17345).
6) Succinate <=> Fumarate. Reaction R02164 (sdhA, KV697_07835, sdhC, sdhD), as in step 6 of reaction sequence 9.
7) Fumarate <=> (S)-Malate. Reaction R01082 (KV697_08395, fumC), as in step 5 of reaction sequence 9.
8) (S)-Malate <=> Oxaloacetate. Reaction R00342 (mdh), as in step 2 of reaction sequence 6. Alternatively: (S)-Malate + Quinone <=> Oxaloacetate + Hydroquinone (R00361, EC 1.1.5.4). Catalysed by malate dehydrogenase (quinone): mqo (KV697_05135).

Reaction sequence 13
1) Sulfate <=> Adenylyl sulfate. ATP + Sulfate <=> Diphosphate + Adenylyl sulfate (R00529, EC 2.7.7.4). Catalysed by bifunctional enzyme CysN/CysC: cysN (KV697_03085); sulfate adenylyltransferase subunit 2: cysD (KV697_03080).
2) Adenylyl sulfate <=> 3'-Phosphoadenylyl sulfate. ATP + Adenylyl sulfate <=> ADP + 3'-Phosphoadenylyl sulfate (R00509, EC 2.7.1.25). Catalysed by bifunctional enzyme CysN/CysC: cysN.
3) 3'-Phosphoadenylyl sulfate <=> Sulfite. Thioredoxin + 3'-Phosphoadenylyl sulfate <=> Thioredoxin disulfide + Sulfite + Adenosine 3',5'-bisphosphate (R02021, EC 1.8.4.8). Catalysed by phosphoadenosine phosphosulfate reductase: KV697_16465.
4) Sulfite <=> Hydrogen sulfide. Hydrogen sulfide + 3 NADP+ + 3 H2O <=> Sulfite + 3 NADPH + 3 H+ (R00858, EC 1.8.1.2). Catalysed by sulfite reductase (NADPH) hemoprotein beta-component: KV697_16475.

Reaction sequence 14 (genes listed for only part of it)
1) Toluene <=> Benzyl alcohol. Reaction R02550. No gene is listed for this step.
2) Benzyl alcohol <=> Benzaldehyde. Benzyl alcohol + NAD+ <=> Benzaldehyde + NADH + H+ (R01763, EC 1.1.1.90). Catalysed by aryl-alcohol dehydrogenase: KV697_00075.
3) Benzaldehyde <=> Benzoate. Benzaldehyde + NAD+ + H2O <=> Benzoate + NADH + H+ (R01419, EC 1.2.1.28). Catalysed by benzaldehyde dehydrogenase (NAD): KV697_00070.

Further reactions
  Acetyl-CoA <=> Malonyl-CoA. ATP + Acetyl-CoA + HCO3- <=> ADP + Orthophosphate + Malonyl-CoA (R00742, EC 6.4.1.2). Catalysed by acetyl-CoA carboxylase, biotin carboxylase subunit: accC (KV697_18695); acetyl-CoA carboxylase carboxyl transferase subunit alpha: KV697_03005; acetyl-CoA carboxylase carboxyl transferase subunit beta: accD (KV697_02395); acetyl-CoA carboxylase biotin carboxyl carrier protein: accB (KV697_18700).
  3-Hydroxypropionyl-CoA <=> Propenoyl-CoA. 3-Hydroxypropionyl-CoA <=> Propenoyl-CoA + H2O (R03045, EC 4.2.1.17). Catalysed by enoyl-CoA hydratase: KV697_08215.
  Propanoyl-CoA <=> (S)-Methylmalonyl-CoA. ATP + Propanoyl-CoA + HCO3- <=> ADP + Orthophosphate + (S)-Methylmalonyl-CoA (R01859, EC 6.4.1.3). Catalysed by propionyl-CoA carboxylase alpha subunit: KV697_15730; propionyl-CoA carboxylase beta subunit: KV697_15705.
  (S)-Methylmalonyl-CoA <=> (R)-Methylmalonyl-CoA. (R)-Methylmalonyl-CoA <=> (S)-Methylmalonyl-CoA (R02765, EC 5.1.99.1). Catalysed by methylmalonyl-CoA/ethylmalonyl-CoA epimerase: mce (KV697_15710).
  (R)-Methylmalonyl-CoA <=> Succinyl-CoA (R00833, EC 5.4.99.2). Catalysed by methylmalonyl-CoA mutase: scpA (KV697_15720).
  Crotonoyl-CoA <=> (S)-3-Hydroxybutanoyl-CoA. (S)-3-Hydroxybutanoyl-CoA <=> Crotonoyl-CoA + H2O (R03026, EC 4.2.1.17). Catalysed by enoyl-CoA hydratase: KV697_08215.
  (S)-3-Hydroxybutanoyl-CoA <=> Acetoacetyl-CoA. (S)-3-Hydroxybutanoyl-CoA + NAD+ <=> Acetoacetyl-CoA + NADH + H+ (R01975, EC 1.1.1.35). Catalysed by 3-hydroxyacyl-CoA dehydrogenase: KV697_04590.
  Acetoacetyl-CoA <=> Acetyl-CoA. 2 Acetyl-CoA <=> CoA + Acetoacetyl-CoA (R00238, EC 2.3.1.16, 2.3.1.9). Catalysed by acetyl-CoA C-acetyltransferase: KV697_08195, KV697_16545; acetyl-CoA acyltransferase: KV697_04595.
  2-Hydroxymuconate <=> gamma-Oxalocrotonate (R03966, EC 5.3.2.6). Catalysed by 4-oxalocrotonate tautomerase: KV697_14450.
  2-Hydroxy-5-methyl-cis,cis-muconate <=> 2-Oxo-5-methyl-cis-muconate (R05389, EC 5.3.2.6). Catalysed by 4-oxalocrotonate tautomerase: KV697_14450.
  Acetoacetyl-CoA <=> (R)-3-Hydroxybutanoyl-CoA. (R)-3-Hydroxybutanoyl-CoA + NADP+ <=> Acetoacetyl-CoA + NADPH + H+ (R01977, EC 1.1.1.36). Catalysed by acetoacetyl-CoA reductase: phbB (KV697_14880).
  (2S)-Ethylmalonyl-CoA <=> (2R)-Ethylmalonyl-CoA (R09979, EC 5.1.99.1). Catalysed by methylmalonyl-CoA/ethylmalonyl-CoA epimerase: mce.
  Oxaloacetate + Acetyl-CoA <=> Citrate. Citrate + CoA <=> Acetyl-CoA + H2O + Oxaloacetate (R00351, EC 2.3.3.1). Catalysed by citrate synthase: KV697_04055.
  Isocitrate <=> Oxalosuccinate. Isocitrate + NADP+ <=> Oxalosuccinate + NADPH + H+ (R01899, EC 1.1.1.42). Catalysed by isocitrate dehydrogenase: KV697_19135.
  Oxalosuccinate <=> 2-Oxoglutarate. Oxalosuccinate <=> 2-Oxoglutarate + CO2 (R00268, EC 1.1.1.42). Catalysed by isocitrate dehydrogenase: KV697_19135.
  2-Oxoglutarate <=> L-Glutamate. L-Glutamate + NADP+ + H2O <=> 2-Oxoglutarate + Ammonia + NADPH + H+ (R00248, EC 1.4.1.13). Catalysed by glutamate synthase (NADPH) large chain: gltB (KV697_14395); glutamate synthase (NADPH) small chain: KV697_14385.
  5-Oxopentanoate <=> Glutarate. 5-Oxopentanoate + NAD+ + H2O <=> Glutarate + NADH + H+ (R02401, EC 1.2.1.20). Catalysed by succinate-semialdehyde dehydrogenase / glutarate-semialdehyde dehydrogenase: KV697_03620.
  Glutarate <=> Glutaryl-CoA. Glutarate + Succinyl-CoA <=> Glutaryl-CoA + Succinate (R13035, EC 2.8.3.-). Catalysed by glutaryl-CoA transferase: KV697_18600.
  Glutaryl-CoA <=> Crotonoyl-CoA. Glutaryl-CoA + Electron-transferring flavoprotein <=> Crotonoyl-CoA + Reduced electron-transferring flavoprotein + CO2 (R02488, EC 1.3.8.6). Catalysed by glutaryl-CoA dehydrogenase: KV697_18605.
  Delta1-Piperideine-2-carboxylate <=> L-Pipecolate. L-Pipecolate + NADP+ <=> Delta1-Piperideine-2-carboxylate + NADPH + H+ (R02203, EC 1.5.1.21). Catalysed by delta1-piperideine-2-carboxylate reductase: KV697_02975.
  Glycine <=> L-Serine. 5,10-Methylenetetrahydrofolate + Glycine + H2O <=> Tetrahydrofolate + L-Serine (R00945, EC 2.1.2.1). Catalysed by glycine hydroxymethyltransferase: KV697_09745, KV697_17810.
  Hydroxypyruvate <=> D-Glycerate. D-Glycerate + NAD+ <=> Hydroxypyruvate + NADH + H+ (R01388, EC 1.1.1.26). Catalysed by glyoxylate reductase: KV697_16535.
  2-Phospho-D-glycerate <=> Phosphoenolpyruvate. 2-Phospho-D-glycerate <=> Phosphoenolpyruvate + H2O (R00658, EC 4.2.1.11). Catalysed by enolase 1/2/3: eno (KV697_02315).
  trans-Cinnamate <=> cis-3-(3-Carboxyethenyl)-3,5-cyclohexadiene-1,2-diol. trans-Cinnamate + Oxygen + NADH + H+ <=> cis-3-(3-Carboxyethenyl)-3,5-cyclohexadiene-1,2-diol + NAD+ (R06783, EC 1.14.12.19). Catalysed by 3-phenylpropionate/trans-cinnamate dioxygenase ferredoxin reductase component: KV697_04665.
  2-(1,2-Epoxy-1,2-dihydrophenyl)acetyl-CoA <=> 2-Oxepin-2(3H)-ylideneacetyl-CoA (R09837, EC 5.3.3.18). Catalysed by 2-(1,2-epoxy-1,2-dihydrophenyl)acetyl-CoA isomerase: KV697_15715.
  3-Oxo-5,6-dehydrosuberyl-CoA <=> 5-Carboxy-2-pentenoyl-CoA. 3-Oxo-5,6-dehydrosuberyl-CoA + CoA <=> 5-Carboxy-2-pentenoyl-CoA + Acetyl-CoA (R09839, EC 2.3.1.223). Catalysed by 2-(1,2-epoxy-1,2-dihydrophenyl)acetyl-CoA isomerase: KV697_15715.
  5-Carboxy-2-pentenoyl-CoA <=> (3S)-3-Hydroxyadipyl-CoA. 5-Carboxy-2-pentenoyl-CoA + H2O <=> (3S)-3-Hydroxyadipyl-CoA (R06942, EC 4.2.1.17). Catalysed by enoyl-CoA hydratase: KV697_08215.
  (3S)-3-Hydroxyadipyl-CoA <=> 3-Oxoadipyl-CoA. (3S)-3-Hydroxyadipyl-CoA + NAD+ <=> 3-Oxoadipyl-CoA + NADH + H+ (R06941, EC 1.1.1.157). Catalysed by 3-hydroxybutyryl-CoA dehydrogenase: KV697_12735.
  3-Oxoadipyl-CoA <=> Succinyl-CoA. Succinyl-CoA + Acetyl-CoA <=> CoA + 3-Oxoadipyl-CoA (R00829, EC 2.3.1.16, 2.3.1.174). Catalysed by acetyl-CoA acyltransferase: KV697_04595; 3-oxoadipyl-CoA thiolase: pcaF (KV697_00080).
  Acetate <=> Acetyl-CoA. ATP + Acetate + CoA <=> AMP + Diphosphate + Acetyl-CoA (R00235, EC 6.2.1.1). Catalysed by acetyl-CoA synthetase: acs (KV697_10025).
  10-Formyltetrahydrofolate <=> 5,10-Methenyltetrahydrofolate. 5,10-Methenyltetrahydrofolate + H2O <=> 10-Formyltetrahydrofolate + H+ (R01655, EC 3.5.4.9). Catalysed by methylenetetrahydrofolate dehydrogenase (NADP+) / methenyltetrahydrofolate cyclohydrolase: folD (KV697_12555).
  5,10-Methenyltetrahydrofolate <=> 5,10-Methylenetetrahydrofolate. 5,10-Methylenetetrahydrofolate + NADP+ <=> 5,10-Methenyltetrahydrofolate + NADPH (R01220, EC 1.5.1.5). Catalysed by methylenetetrahydrofolate dehydrogenase (NADP+) / methenyltetrahydrofolate cyclohydrolase: folD.
  5,10-Methylenetetrahydrofolate <=> 5-Methyltetrahydrofolate. 5-Methyltetrahydrofolate + NAD+ <=> 5,10-Methylenetetrahydrofolate + NADH + H+ (R07168, EC 1.5.1.54). Catalysed by methylenetetrahydrofolate reductase (NADH): metF (KV697_06240).
  (2R)-3-Sulfolactate <=> 3-Sulfopyruvate. (2R)-3-Sulfolactate + NAD+ <=> 3-Sulfopyruvate + NADH + H+ (R07136, EC 1.1.1.37). Catalysed by malate dehydrogenase: mdh.
  L-Aspartate <=> 4-Phospho-L-aspartate. ATP + L-Aspartate <=> ADP + 4-Phospho-L-aspartate (R00480, EC 2.7.2.4). Catalysed by aspartate kinase: KV697_11950.
  4-Phospho-L-aspartate <=> L-Aspartate 4-semialdehyde. L-Aspartate 4-semialdehyde + Orthophosphate + NADP+ <=> 4-Phospho-L-aspartate + NADPH + H+ (R02291, EC 1.2.1.11). Catalysed by aspartate-semialdehyde dehydrogenase: KV697_03915.
  3-Oxopropanoate <=> Acetyl-CoA. 3-Oxopropanoate + CoA + NAD+ <=> Acetyl-CoA + CO2 + NADH + H+ (R00705, EC 1.2.1.18, 1.2.1.27). Catalysed by malonate-semialdehyde dehydrogenase (acetylating) / methylmalonate-semialdehyde dehydrogenase: KV697_08230.
  3-Oxopropanoate <=> Acetyl-CoA. 3-Oxopropanoate + CoA + NADP+ <=> Acetyl-CoA + CO2 + NADPH + H+ (R00706, EC 1.2.1.18). Catalysed by malonate-semialdehyde dehydrogenase (acetylating) / methylmalonate-semialdehyde dehydrogenase: KV697_08230.
  Oxaloacetate <=> Phosphoenolpyruvate. ATP + Oxaloacetate <=> ADP + Phosphoenolpyruvate + CO2 (R00341, EC 4.1.1.49). Catalysed by phosphoenolpyruvate carboxykinase (ATP): KV697_02735.
  3-(Methylthio)propanoyl-CoA <=> 3-(Methylthio)acryloyl-CoA. 3-(Methylthio)propanoyl-CoA + Acceptor <=> 3-(Methylthio)acryloyl-CoA + Reduced acceptor (R11130, EC 1.3.99.41). Catalysed by 3-(methylsulfanyl)propanoyl-CoA dehydrogenase: KV697_04585.
  Acetaldehyde <=> Acetate. Acetaldehyde + NADP+ + H2O <=> Acetate + NADPH + H+ (R00711, EC 1.2.1.-). Catalysed by aldehyde dehydrogenase: KV697_11380.
  Glycolate <=> Glyoxylate. Glycolate + NAD+ <=> Glyoxylate + NADH + H+ (R00717, EC 1.1.1.26). Catalysed by glyoxylate reductase: KV697_16535.
  Succinate <=> Succinyl-CoA. Succinyl-CoA + Acetate <=> Acetyl-CoA + Succinate (R10343, EC 2.8.3.18). Catalysed by succinyl-CoA:acetate CoA-transferase: KV697_11390.
  Fumarate + Acetoacetate <=> 4-Fumarylacetoacetate. Acetoacetate + Fumarate <=> 4-Fumarylacetoacetate + H2O (R01364, EC 3.7.1.2). Catalysed by fumarylacetoacetate (FAA) hydrolase: KV697_12100.
  (S)-Malate <=> Glyoxylate. (S)-Malate + CoA <=> Acetyl-CoA + H2O + Glyoxylate (R00472, EC 2.3.3.9). Catalysed by malate synthase: KV697_02160.
  Pyruvate <=> Phosphoenolpyruvate. ATP + Pyruvate <=> ADP + Phosphoenolpyruvate (R00200, EC 2.7.1.40). Catalysed by pyruvate kinase: pyk (KV697_07790).
  Pyruvate <=> Acetyl-CoA. Pyruvate + CoA + NAD+ <=> Acetyl-CoA + CO2 + NADH + H+ (R00209, EC 1.2.1.104). Catalysed by pyruvate dehydrogenase E1 component subunit alpha: pdhA (KV697_01155); pyruvate dehydrogenase E1 component subunit beta: KV697_01160; dihydrolipoyl dehydrogenase: lpdA (KV697_05815), lpdA (KV697_07800); pyruvate dehydrogenase E2 component (dihydrolipoyllysine-residue acetyltransferase): KV697_05830.
  Succinate semialdehyde <=> Succinate. Succinate semialdehyde + NAD+ + H2O <=> Succinate + NADH + H+ (R00713, EC 1.2.1.16). Catalysed by succinate-semialdehyde dehydrogenase / glutarate-semialdehyde dehydrogenase: KV697_03620.
  Succinate semialdehyde <=> Succinate. Succinate semialdehyde + NADP+ + H2O <=> Succinate + NADPH + H+ (R00714, EC 1.2.1.16, 1.2.1.79). Catalysed by succinate-semialdehyde dehydrogenase / glutarate-semialdehyde dehydrogenase: KV697_03620.
  (S)-3-Hydroxybutanoyl-CoA <=> Acetoacetyl-CoA. (S)-3-Hydroxybutanoyl-CoA + NADP+ <=> Acetoacetyl-CoA + NADPH + H+ (R01976, EC 1.1.1.157). Catalysed by 3-hydroxybutyryl-CoA dehydrogenase: KV697_12735.
  4-Methylcatechol <=> 3-Methyl-cis,cis-hexadienedioate. 4-Methylcatechol + Oxygen <=> 3-Methyl-cis,cis-hexadienedioate (R05299, EC 1.13.11.1). Catalysed by catechol 1,2-dioxygenase: KV697_00120.
  3-Methyl-cis,cis-hexadienedioate <=> 3-Methylmuconolactone (R09229, EC 5.5.1.1). Catalysed by muconate cycloisomerase: KV697_00130.
  L-Glutamate <=> L-Glutamine. 2 L-Glutamate + NADP+ <=> L-Glutamine + 2-Oxoglutarate + NADPH + H+ (R00114, EC 1.4.1.13). Catalysed by glutamate synthase (NADPH) large chain: gltB; glutamate synthase (NADPH) small chain: KV697_14385.

Name of this pathway: Microbial metabolism in diverse environments - Sphingomonas sanguinis
KEGG pathway ssag01120
Class: Pathway map
